Nitrotoluene degradation in Escherichia coli O157:H7 str. Sakai
Subsystem of 386585.154 (emmamglass/ProbioticsAndWomensHealth), a genome-scale metabolic model of Escherichia coli O157:H7 str. Sakai. It holds 4 reactions and 5 genes.
The model file names no subsystems; reactions are grouped by the subsystem or pathway that their identifiers have in BiGG, VMH, KEGG or MetaCyc, so a group may be only a fragment of its pathway.
The model names genes by KEGG entries, such as ece:Z2668. These are probably homologs, not this organism's own genes.

reaction | equation | compartment | EC | gene rule | PMID
rxn07804_c: rxn07804 | Trinitrotoluene + 2 NADPH + 2 H+ <-> 4-Hydroxylamino-2,6-dinitrotoluene + H2O + 2 NADP | cytosol | 1.-.-.- | ece:Z2668 or ece:Z0717 or eun:UMNK88_944 or ece:Z1078 | -
rxn07807_c: rxn07807 | 2 NADH + 2 H+ + Trinitrotoluene <-> H2O + 2 NAD + 4-Hydroxylamino-2,6-dinitrotoluene | cytosol | 1.-.-.- | ece:Z2668 or ece:Z0717 or eun:UMNK88_944 or ece:Z1078 | -
rxn07832_c: rxn07832 | 2 NADH + 2 H+ + Trinitrotoluene <-> 2-Hydroxylamino-4,6-dinitrotoluene + H2O + 2 NAD | cytosol | 1.-.-.- | ece:Z2668 or ece:Z0717 or eun:UMNK88_944 or ece:Z1078 | -
rxn07826_c: acetyl-CoA:2,4-diamino-6-nitrotoluene N-acetyltransferase | 2,4-Diamino-6-nitrotoluene + Acetyl-CoA -> 4-Acetamido-2-amino-6-nitrotoluene + CoA | cytosol | 2.3.1.5 | mthd:A3224_07940 | -